Lysine metabolism in Lactococcus garvieae ATCC 49156
Subsystem of AGORA 1.03 Lactococcus garvieae ATCC 49156, a genome-scale metabolic model of Lactococcus garvieae ATCC 49156. It holds 3 reactions.

1. L,L-diaminopimelate aminotransferase (26DAPLLAT)
   LL-2,6-Diaminoheptanedioate + 2-Oxoglutarate <=> L-glutamate(1-) + Water + proton + 2,3,4,5-Tetrahydrodipicolinate  (cytosol)

2. diaminopimelate epimerase (DAPE), EC 5.1.1.7
   LL-2,6-Diaminoheptanedioate <=> meso-2,6-Diaminoheptanedioate  (cytosol)

3. L-2-Amino-6-oxopimelate conversion to 2,3,4,5-Tetrahydrodipicolinate (spontaneous) (L2A6ODs)
   L-2-Amino-6-oxopimelate => Water + proton + 2,3,4,5-Tetrahydrodipicolinate  (cytosol)
   Genes: unknown gene